Glycolysis / Gluconeogenesis in Celeribacter indicus
Subsystem of KBase model GCF_000819565.1, a genome-scale metabolic model of Celeribacter indicus. It holds 22 reactions and 47 genes.
The model file names no subsystems; reactions are grouped by the subsystem or pathway that their identifiers have in BiGG, VMH, KEGG or MetaCyc, so a group may be only a fragment of its pathway.

reaction | equation | compartment | EC | gene rule | PMID
rxn00247_c0: ATP:oxaloacetate carboxy-lyase (transphosphorylating;phosphoenolpyruvate-forming) | ATP + Oxaloacetate -> ADP + CO2 + Phosphoenolpyruvate | cytosol | 4.1.1.49 | P73_RS03130 | -
rxn00148_c0: ATP:pyruvate 2-O-phosphotransferase | ATP + Pyruvate <-> ADP + Phosphoenolpyruvate + H+ | cytosol | 2.7.1.40 | P73_RS21345 | -
rxn00459_c0: 2-phospho-D-glycerate hydro-lyase (phosphoenolpyruvate-forming) | 2-Phospho-D-glycerate <-> H2O + Phosphoenolpyruvate | cytosol | 4.2.1.11 | P73_RS08705 | -
rxn00499_c0: (S)-Lactate:NAD+ oxidoreductase | NAD + L-Lactate <-> NADH + Pyruvate + H+ | cytosol | 1.1.1.27 | P73_RS16150 and P73_RS14945 and P73_RS08450 and P73_RS06800 | -
rxn00011_c0: pyruvate:thiamin diphosphate acetaldehydetransferase (decarboxylating) | Pyruvate + TPP + H+ -> CO2 + 2-Hydroxyethyl-ThPP | cytosol | 1.2.4.1, 2.2.1.6, 4.1.1.1 | (P73_RS10435 and P73_RS10410 and P73_RS14970 and P73_RS14885 and P73_RS14875 and P73_RS18875) or (P73_RS08635 and P73_RS08630) | -
rxn02342_c0: 2-(alpha-Hydroxyethyl)thiamine diphosphate:lipoamide | Lipoamide + 2-Hydroxyethyl-ThPP <-> TPP + S-Acetyldihydrolipoamide | cytosol | 1.2.4.1 | P73_RS08635 and P73_RS08630 | -
rxn01871_c0: acetyl-CoA:enzyme N6-(dihydrolipoyl)lysine S-acetyltransferase | Acetyl-CoA + Dihydrolipoamide <-> CoA + S-Acetyldihydrolipoamide | cytosol | 2.3.1.12 | P73_RS08625 | -
rxn08615_c0: glycogen synthase (ADPGlc) | ADPglucose + glycogen(n-1) <-> ADP + Glycogen | cytosol | 2.4.1.21 | P73_RS15435 | -
rxn01106_c0: 2-Phospho-D-glycerate 2,3-phosphomutase | 2-Phospho-D-glycerate <-> 3-Phosphoglycerate | cytosol | 5.4.2.1, 5.4.2.11, 5.4.2.12 | P73_RS00290 | -
rxn01100_c0: ATP:3-phospho-D-glycerate 1-phosphotransferase | ATP + 3-Phosphoglycerate <-> ADP + 1,3-Bisphospho-D-glycerate | cytosol | 2.7.2.3 | P73_RS08655 | -
rxn00781_c0: D-Glyceraldehyde-3-phosphate:NAD+ oxidoreductase(phosphorylating) | NAD + Phosphate + Glyceraldehyde3-phosphate <-> NADH + H+ + 1,3-Bisphospho-D-glycerate | cytosol | 1.2.1.12, 1.2.1.59 | P73_RS19070 and P73_RS07935 and P73_RS07925 | -
rxn01103_c0: 3-Phospho-D-glyceroyl phosphate phosphohydrolase | H2O + 1,3-Bisphospho-D-glycerate -> Phosphate + H+ + 3-Phosphoglycerate | cytosol | 3.6.1.7 | P73_RS19430 | -
rxn00782_c0: D-Glyceraldehyde-3-phosphate:NADP+ oxidoreductase(phosphorylating) | NADPH + H+ + 1,3-Bisphospho-D-glycerate -> NADP + Phosphate + Glyceraldehyde3-phosphate | cytosol | 1.2.1.13, 1.2.1.59 | P73_RS07935 and P73_RS07925 | -
rxn00747_c0: D-glyceraldehyde-3-phosphate aldose-ketose-isomerase | Glyceraldehyde3-phosphate <-> Glycerone-phosphate | cytosol | 5.3.1.1 | P73_RS14740 | -
rxn00543_c0: Ethanol:NAD+ oxidoreductase | NAD + Ethanol <-> NADH + H+ + Acetaldehyde | cytosol | 1.1.1.1, 1.1.1.71 | P73_RS22455 and P73_RS23930 and P73_RS01925 and P73_RS22055 and P73_RS02415 | -
rxn00506_c0: Acetaldehyde:NAD+ oxidoreductase | H2O + NAD + Acetaldehyde -> NADH + Acetate + 2 H+ | cytosol | 1.2.1.3, 1.2.1.5 | P73_RS22690 and P73_RS06875 and P73_RS04025 and P73_RS23935 and P73_RS02595 and P73_RS22645 and P73_RS11930 and P73_RS22515 and P73_RS12900 and P73_RS01695 and P73_RS21285 | -
rxn00175_c0: Acetate:CoA ligase (AMP-forming) | ATP + CoA + Acetate <-> PPi + AMP + Acetyl-CoA + H+ | cytosol | 6.2.1.1 | P73_RS04465 and P73_RS19655 and P73_RS15200 | -
rxn00704_c0: alpha-D-Glucose 1-phosphate 1,6-phosphomutase | Glucose-1-phosphate <-> D-glucose-6-phosphate | cytosol | 5.4.2.2, 5.4.2.5 | P73_RS15420 | -
rxn01977_c0: alpha-D-Glucose 6-phosphate ketol-isomerase | D-glucose-6-phosphate <-> beta-D-Glucose 6-phosphate | cytosol | 5.1.3.15, 5.3.1.9 | P73_RS12745 | -
rxn02380_c0: beta-D-Glucose 6-phosphate ketol-isomerase | beta-D-Glucose 6-phosphate <-> D-fructose-6-phosphate | cytosol | 5.3.1.9 | P73_RS12745 | -
rxn01169_c0: ATP:beta-D-glucose 6-phosphotransferase | ATP + beta-D-Glucose <-> ADP + H+ + beta-D-Glucose 6-phosphate | cytosol | 2.7.1.1, 2.7.1.2 | P73_RS11035 | -
rxn01171_c0: D-glucose 1-epimerase | D-Glucose <-> beta-D-Glucose | cytosol | 5.1.3.3 | P73_RS19710 | -

Genes: P73_RS03130, P73_RS08635, P73_RS08630, P73_RS21345, P73_RS19070, P73_RS07935, P73_RS07925, P73_RS22690, P73_RS06875, P73_RS04025, P73_RS23935, P73_RS02595, P73_RS22645, P73_RS11930, P73_RS22515, P73_RS12900, P73_RS01695, P73_RS21285, P73_RS12745, P73_RS16150, P73_RS14945, P73_RS08450, P73_RS06800, P73_RS14740, P73_RS15435, P73_RS08625, P73_RS11035, P73_RS08655, P73_RS00290, P73_RS19430, P73_RS22455, P73_RS23930, P73_RS01925, P73_RS22055, P73_RS02415, P73_RS10435, P73_RS10410, P73_RS14970, P73_RS14885, P73_RS14875, P73_RS18875, P73_RS08705, P73_RS04465, P73_RS19655, P73_RS15200, P73_RS15420, P73_RS19710